Fatty acid desaturation (even-chain) in Homo sapiens
Subsystem of blankName (saracardoso/Metabolic_Models), a genome-scale metabolic model of Homo sapiens. It holds 12 reactions and 6 genes.

- H+ + myristoyl-CoA + NADPH + O2 → (9E)-tetradecenoyl-CoA + 2 H2O + NADP+ in the cytosol. MAR02281 (EC 1.14.19.1), encoded by SCD or SCD5.
- H+ + myristoyl-CoA + NADPH + O2 → (7Z)-tetradecenoyl-CoA + 2 H2O + NADP+ in the cytosol. MAR02282 (EC 1.14.19.1), encoded by SCD or SCD5. Closed in the default model.
- H+ + myristoyl-CoA + NADPH + O2 → 5-tetradecenoyl-CoA + 2 H2O + NADP+ in the cytosol. MAR02284 (EC 1.14.19.1), encoded by SCD or SCD5. Closed in the default model.
- H+ + NADPH + O2 + palmitoyl-CoA → 2 H2O + NADP+ + palmitoleoyl-CoA in the cytosol. MAR02286 (EC 1.14.19.1), encoded by SCD or SCD5. Closed in the default model.
- H+ + NADPH + O2 + palmitoyl-CoA → 7-hexadecenoyl-CoA + 2 H2O + NADP+ in the cytosol. MAR02287 (EC 1.14.19.1), encoded by SCD or SCD5. Closed in the default model.
- H+ + NADPH + O2 + stearoyl-CoA → (13Z)-octadecenoyl-CoA + 2 H2O + NADP+ in the cytosol. MAR02292 (EC 1.14.19.1), encoded by SCD or SCD5. Closed in the default model.
- H+ + NADPH + O2 + stearoyl-CoA → cis-vaccenoyl-CoA + 2 H2O + NADP+ in the cytosol. MAR02293 (EC 1.14.19.1), encoded by SCD or SCD5. Closed in the default model.
- H+ + NADPH + O2 + stearoyl-CoA → 2 H2O + NADP+ + oleoyl-CoA in the cytosol. MAR02294 (EC 1.14.19.1), encoded by SCD or SCD5 or FADS6. Closed in the default model.
- H+ + NADPH + O2 + oleoyl-CoA → (6Z,9Z)-octadecadienoyl-CoA + 2 H2O + NADP+ in the cytosol. MAR02359 (EC 1.14.19.-), encoded by FADS2 or FADS1 or FADS3. Closed in the default model.
- H+ + NADPH + O2 + stearoyl-CoA → (9E)-octadecenoyl-CoA + 2 H2O + NADP+ in the cytosol. MAR02295 (EC 1.14.19.1), encoded by SCD or SCD5. Closed in the default model.
- H+ + NADPH + O2 + stearoyl-CoA → (7Z)-octadecenoyl-CoA + 2 H2O + NADP+ in the cytosol. MAR02296 (EC 1.14.19.1), encoded by SCD or SCD5.
- (8Z,11Z)-eicosadienoyl-CoA + H+ + NADPH + O2 → (5Z,8Z,11Z)-eicosatrienoyl-CoA + 2 H2O + NADP+ in the cytosol. MAR02365 (EC 1.14.19.-), encoded by FADS2 or FADS1 or FADS3.

Genes: SCD, SCD5, FADS6, FADS2, FADS1, FADS3